MetaCyc:D-galactose degradation I (Leloir pathway) in an organism or community that the file does not name
Subsystem of Model Exported from COBRA Toolbox (emilpaulitz/PCM), a genome-scale metabolic model of an organism or community that the file does not name. It holds 10 reactions and 2 genes.

1. Phosphoglucomutase, EC 5.4.2.2
   beta-D-glucose 6-phosphate + 0.0396001 prot_G01360 => Glucose 1-phosphate  (chloroplast)
   Genes: ATAre_1_5G49760
   KEGG R08639; MetaNetX MNXR145962

2. Phosphoglucomutase (reversible), EC 5.4.2.2
   Glucose 1-phosphate + 0.116747 prot_G01360 => beta-D-glucose 6-phosphate  (chloroplast)
   Genes: ATAre_1_5G49760
   KEGG R08639; MetaNetX MNXR145962

3. UDP-glucose:alpha-D-galactose-1-phosphate uridylyltransferase (reversible), EC 2.7.7.12
   UDP-alpha-D-galactose + 2 H+, proton + Glucose 1-phosphate + 0.448197 prot_standard => UDP-Glucose + alpha-D-Galactose 1-phosphate  (chloroplast)
   Rhea 13989, 13990; KEGG R00955; MetaNetX MNXR152269
   Note: Evidence and GPR from Uniprot or BRENDA

4. UDP-glucose:alpha-D-galactose-1-phosphate uridylyltransferase, EC 2.7.7.12
   UDP-Glucose + alpha-D-Galactose 1-phosphate + 0.448197 prot_standard => UDP-alpha-D-galactose + 2 H+, proton + Glucose 1-phosphate  (chloroplast)
   Rhea 13989, 13990; KEGG R00955; MetaNetX MNXR152269
   Note: Evidence and GPR from Uniprot or BRENDA

5. UDPG epimerase (reversible), EC 5.1.3.2
   UDP-alpha-D-galactose + 0.177315 prot_G00640 => UDP-Glucose  (chloroplast)
   Genes: ATAre_1_2G37300
   Rhea 22168, 22169; KEGG R00291; MetaNetX MNXR152254

6. UDPG epimerase, EC 5.1.3.2
   UDP-Glucose + 0.177315 prot_G00640 => UDP-alpha-D-galactose  (chloroplast)
   Genes: ATAre_1_2G37300
   Rhea 22168, 22169; KEGG R00291; MetaNetX MNXR152254

7. ATP:alpha-D-galactose 1-phosphotransferase, EC 2.7.1.6
   Adenosine 5-triphosphate + H+, proton + alpha-D-Galactose + 0.448197 prot_standard => Adenosine 5-diphosphate + alpha-D-Galactose 1-phosphate  (chloroplast)
   Rhea 13553, 13554; KEGG R01092; MetaNetX MNXR198785
   Note: Evidence and GPR from Uniprot or BRENDA

8. ATP:alpha-D-galactose 1-phosphotransferase (reversible), EC 2.7.1.6
   Adenosine 5-diphosphate + alpha-D-Galactose 1-phosphate + 0.448197 prot_standard => Adenosine 5-triphosphate + H+, proton + alpha-D-Galactose  (chloroplast)
   Rhea 13553, 13554; KEGG R01092; MetaNetX MNXR198785
   Note: Evidence and GPR from Uniprot or BRENDA

9. alpha-D-glucose 1,6-phosphomutase, EC 5.4.2.2
   2 H+, proton + Glucose 1-phosphate + 0.116747 prot_G01360 => D-Glucose 6-phosphate  (chloroplast)
   Genes: ATAre_1_5G49760
   KEGG R08639; MetaNetX MNXR145962

10. alpha-D-glucose 1,6-phosphomutase (reversible), EC 5.4.2.2
   D-Glucose 6-phosphate + 0.0396001 prot_G01360 => 2 H+, proton + Glucose 1-phosphate  (chloroplast)
   Genes: ATAre_1_5G49760
   KEGG R08639; MetaNetX MNXR145962

Genes: ATAre_1_5G49760, ATAre_1_2G37300